Alanine, aspartate and glutamate metabolism in an organism or community that the file does not name
Subsystem of target_model_Cluster24_nrps (kaist-sbml/gem), a genome-scale metabolic model of an organism or community that the file does not name. It holds 3 reactions and 3 genes.

- Nicotinamide adenine dinucleotide + H2O + L-Glutamate ⇌ Ammonium + H+ + Nicotinamide adenine dinucleotide - reduced + 2-Oxoglutarate in the cytoplasm. L-glutamate:NAD+ oxidoreductase (deaminating), encoded by SVEN_RS32010.
- L-Aspartate + Ammonium ⇌ L-Asparagine + H2O in the cytoplasm. L-Asparagine amidohydrolase, encoded by SVEN_RS08095.
- L-Asparagine + AMP + H+ + Diphosphate ⇌ Ammonium + L-Aspartate + ATP in the cytoplasm. L-aspartate:ammonia ligase (AMP-forming), encoded by SVEN_RS00935.

Genes: SVEN_RS08095, SVEN_RS00935, SVEN_RS32010